One subsystem of AGORA2 Escherichia coli 96 154, a genome-scale metabolic model of Escherichia coli 96 154, version 2.01: 15 reactions and 19 genes.

1. Erythrose 4-phosphate dehydrogenase, EC 1.2.1.72
   D-Erythrose 4-phosphate + H2O + NAD+ <=> 4-Phospho-D-erythronate + 2 H+ + NADH  (cytosol)
   Genes: 869683.4.135.peg

2. Erythronate 4-phosphate (4per) dehydrogenase, EC 1.1.1.290
   4-Phospho-D-erythronate + NAD+ <=> H+ + NADH + 2-Oxo-3-hydroxy-4-phosphobutanoate  (cytosol)
   Genes: 869683.4.1014_3.peg

3. O-Phospho-4-hydroxy-L-threonine:2-oxoglutarate aminotransferase, EC 2.6.1.52
   L-glutamate + 2-Oxo-3-hydroxy-4-phosphobutanoate <=> 2-Oxoglutarate + O-Phospho-4-hydroxy-L-threonine  (cytosol)
   Genes: 869683.4.4155.peg

4. 4-Hydroxy-L-threonine synthase, EC 4.2.3.1
   H2O + O-Phospho-4-hydroxy-L-threonine => 4-Hydroxy-L-threonine + phosphate  (cytosol)
   Genes: EC96154_RS07545 or WP_000781067.1

5. NAD-dependent threonine 4-phosphate dehydrogenase, EC 1.1.1.262
   NAD+ + O-Phospho-4-hydroxy-L-threonine <=> 2-Amino-3-oxo-4-phosphonooxybutyrate + H+ + NADH  (cytosol)
   Genes: 869683.4.3230_6.peg

6. 4-hydroxythreonine-4-phosphate dehydrogenase, EC 1.1.1.262
   2-Amino-3-oxo-4-phosphonooxybutyrate + H+ => 3-Amino-2-oxopropyl phosphate + CO2  (cytosol)
   Genes: WP_000241259.1 or EC96154_RS07315

7. pyridoxine 5-phosphate synthase, EC 2.6.99.2
   3-Amino-2-oxopropyl phosphate + 1-deoxy-D-xylulose 5-phosphate => 2 H2O + H+ + Pyridoxine 5-phosphate + phosphate  (cytosol)
   Genes: 869683.4.1253.peg

8. Pyridoxine 5-Phosphate Oxidase, EC 1.4.3.5
   O2 + Pyridoxine 5-phosphate => Hydrogen peroxide + Pyridoxal 5-phosphate  (cytosol)
   Genes: 869683.4.329.peg

9. Pyridoxal 5-Phosphate Phosphatase, EC 3.1.3.74
   H2O + Pyridoxal 5-phosphate => phosphate + Pyridoxal  (cytosol)
   Genes: 869683.4.3958_16.peg

10. Pyridoxal Kinase, EC 2.7.1.35
   ATP + Pyridoxal => ADP + H+ + Pyridoxal 5-phosphate  (cytosol)
   Genes: 869683.4.1106_11.peg or 869683.4.327_11.peg

11. pyridoxine 5-phosphate oxidase (anaerboic, EC 1.4.3.5
   NAD+ + Pyridoxine 5-phosphate => H+ + NADH + Pyridoxal 5-phosphate  (cytosol)

12. 4-(phosphonooxy)threonine:NAD oxidoreductase
   NAD+ + O-Phospho-4-hydroxy-L-threonine <=> 3-Amino-2-oxopropyl phosphate + CO2 + NADH  (cytosol)
   Genes: WP_000241259.1 or EC96154_RS07315

13. Pyridoxamine Kinase, EC 2.7.1.35
   ATP + Pyridoxamine => ADP + H+ + Pyridoxamine 5-phosphate  (cytosol)
   Genes: (EC96154_RS21255 or WP_000789751.1 or EC96154_RS17540) or (EC96154_RS07550 or WP_000241660.1)

14. Pyridoxamine 5-Phosphate Oxidase, EC 1.4.3.5
   H2O + O2 + Pyridoxamine 5-phosphate => Hydrogen peroxide + Ammonium + Pyridoxal 5-phosphate  (cytosol)
   Genes: EC96154_RS21245

15. Pyridoxine Kinase, EC 2.7.1.35
   ATP + Pyridoxine => ADP + H+ + Pyridoxine 5-phosphate  (cytosol)
   Genes: (EC96154_RS17540 or WP_000789751.1 or EC96154_RS21255) or (WP_000241660.1 or EC96154_RS07550)

Subsystem: Vitamin B6 metabolism